Pathway: Methane metabolism - Ehrlichia chaffeensis Saint Vincent
KEGG pathway echv00680
Organism: Ehrlichia chaffeensis Saint Vincent (Prokaryotes > Bacteria > Alphaproteobacteria > Ehrlichia)
Genes are placed on KEGG's reference pathway by orthology. The organism may not use every step.
Class: Metabolism > Energy metabolism

Methane is metabolized principally by methanotrophs and methanogens in the global carbon cycle. Methanotrophs consume methane as the only source of carbon, while methanogens produce methane as a metabolic byproduct. Methylotrophs, which are microorganisms that can obtain energy for growth by oxidizing one-carbon compounds, such as methanol and methane, are situated between methanotrophs and methanogens. Methanogens can obtain energy for growth by converting a limited number of substrates to methane under anaerobic conditions. Three types of methanogenic pathways are known: CO2 to methane, methanol to methane, and acetate to methane. Methanogens use 2-mercaptoethanesulfonate (CoM; coenzyme M) as the terminal methyl carrier in methanogenesis and have four enzymes for CoM biosynthesis. Coenzyme B-Coenzyme M heterodisulfide reductase (Hdr), requiring for the final reaction steps of methanogenic pathway, is divided into two types: cytoplasmic HdrABC in most methanogens and membrane-bound HdrED in Methanosarcina species. In methanotrophs and methyltrophs methane is oxidized to form formaldehyde, which is at the diverging point for further oxidation to CO2 for energy source and assimilation for biosynthesis. There are three pathways that convert formaldehyde to C2 or C3 compounds: serine pathway, ribulose monophosphate pathway, and xylulose monophosphate pathway. The first two pathways are found in prokaryotes and the third is found in yeast. As a special case of methylotrophs, various amines can be used as carbon sources in trimethylamine metabolism.

## Reactions
* Glycine => L-Serine. 5,10-Methylenetetrahydrofolate + Glycine + H2O <=> Tetrahydrofolate + L-Serine (R00945, EC 2.1.2.1). Catalysed by glycine hydroxymethyltransferase: ECHSTV_0787.
* 2-Phospho-D-glycerate <=> Phosphoenolpyruvate. 2-Phospho-D-glycerate <=> Phosphoenolpyruvate + H2O (R00658, EC 4.2.1.11). Catalysed by enolase 1/2/3: eno (ECHSTV_0569).
* Oxaloacetate => (S)-Malate. (S)-Malate + NAD+ <=> Oxaloacetate + NADH + H+ (R00342, EC 1.1.1.37). Catalysed by malate dehydrogenase: mdh (ECHSTV_0481).
* (2R)-3-Sulfolactate => 3-Sulfopyruvate. (2R)-3-Sulfolactate + NAD+ <=> 3-Sulfopyruvate + NADH + H+ (R07136, EC 1.1.1.37). Catalysed by malate dehydrogenase: mdh.
* D-Fructose 1,6-bisphosphate => D-Fructose 6-phosphate. D-Fructose 1,6-bisphosphate + H2O <=> D-Fructose 6-phosphate + Orthophosphate (R00762, EC 3.1.3.11). Catalysed by fructose-1,6-bisphosphatase II: glpX (ECHSTV_0742).
* L-Serine => 5,10-Methylenetetrahydromethanopterin. L-Serine + 5,6,7,8-Tetrahydromethanopterin <=> 5,10-Methylenetetrahydromethanopterin + Glycine + H2O (R09099, EC 2.1.2.1). Catalysed by glycine hydroxymethyltransferase: ECHSTV_0787.
* 2-Phospho-D-glycerate <=> 3-Phospho-D-glycerate (R01518, EC 5.4.2.12). Catalysed by 2,3-bisphosphoglycerate-independent phosphoglycerate mutase: gpmI (ECHSTV_0606).

## Compounds on the reference map, across all species
CO2; Pyruvate; Acetyl-CoA; Acetate; Oxaloacetate; Glycine; Glyoxylate; Formate; L-Serine; Formaldehyde; Phosphoenolpyruvate; L-Tyrosine; D-Fructose 6-phosphate; Tetrahydrofolate; Glycerone phosphate; D-Glyceraldehyde 3-phosphate; Methanol; 5,10-Methylenetetrahydrofolate; (S)-Malate; Hydroxypyruvate; Glycerone; 3-Phospho-D-glycerate; D-Ribulose 5-phosphate; Methylamine; Acetyl phosphate; D-Xylulose 5-phosphate; CO; D-Glycerate; 2-Oxoadipate; D-Fructose 1,6-bisphosphate; Tyramine; Dimethylamine; Trimethylamine; Sulfoacetaldehyde; 2-Phospho-D-glycerate; Methanofuran; Coenzyme F420; Formylmethanofuran; O-Phospho-L-serine; S-Formylglutathione; N-Methyl-L-glutamate; Reduced coenzyme F420; Trimethylamine N-oxide; 5,6,7,8-Tetrahydromethanopterin; 5-Formyl-5,6,7,8-tetrahydromethanopterin; Methane; 3-Phosphonooxypyruvate; Coenzyme M; 2-(Methylthio)ethanesulfonate; 5,10-Methenyltetrahydromethanopterin; L-Malyl-CoA; 5,10-Methylenetetrahydromethanopterin; 5-Methyl-5,6,7,8-tetrahydromethanopterin; Coenzyme B; 5-Amino-6-(1-D-ribitylamino)uracil; Coenzyme M 7-mercaptoheptanoylthreonine-phosphate heterodisulfide; 3-Sulfopyruvate; D-arabino-Hex-3-ulose 6-phosphate; (2R)-O-Phospho-3-sulfolactate; (2R)-3-Sulfolactate; S-(Hydroxymethyl)glutathione; (R)-(Homo)2-citrate; 2-Oxopimelate; 2-Oxosuberate; 7-Oxoheptanoic acid; 7-Mercaptoheptanoic acid; 7-Mercaptoheptanoylthreonine; (-)-threo-Iso(homo)2-citrate; (R)-(Homo)3-citrate; (-)-threo-Iso(homo)3-citrate; 5-Methyl-H4SPT; Tetrahydrosarcinapterin; Coenzyme F420-3; Coenzyme F420-1; Coenzyme F420-0; 7,8-Didemethyl-8-hydroxy-5-deazariboflavin; (2S)-Lactyl-2-diphospho-5'-guanosine; (2S)-2-Phospholactate; cis-(Homo)2-aconitate; cis-(Homo)3-aconitate; gamma-Glutamyltyramine; (5-Formylfuran-3-yl)methyl phosphate; [5-(Aminomethyl)furan-3-yl]methyl phosphate; [5-(Aminomethyl)furan-3-yl]methyl diphosphate; (4-{4-[2-(gamma-L-Glutamylamino)ethyl]phenoxymethyl}furan-2-yl)methanamine; 5-Amino-5-(4-hydroxybenzyl)-6-(D-ribitylimino)-5,6-dihydrouracil; Dehydro coenzyme F420-0; Enolpyruvoyl-2-diphospho-5'-guanosine

## Related pathways
* Glycolysis / Gluconeogenesis; Pentose phosphate pathway; Glycine, serine and threonine metabolism; Lysine biosynthesis; Glyoxylate and dicarboxylate metabolism; Other carbon fixation pathways; Riboflavin metabolism; Folate biosynthesis; Nitrogen metabolism
